glycerol degradation to butanol in an organism or community that the file does not name
Subsystem of output_pathwaytools_UTI89 (PaulineGHG/aucomana), a genome-scale metabolic model of an organism or community that the file does not name. It holds 6 reactions and 9 genes.

1. enolase (2PGADEHYDRAT-RXN)
   2-phospho-D-glycerate <-> H2O + phosphoenolpyruvate  (cytosol)
   Genes: UTI89_C3148

2. pyruvate kinase II (PEPDEPHOS-RXN)
   H+ + phosphoenolpyruvate + ADP -> pyruvate + ATP  (cytosol)
   Genes: (UTI89_C2058) or (UTI89_C1868)

3. phosphoglycerate mutase 1 (3PGAREARR-RXN)
   2-phospho-D-glycerate <-> 3-phospho-D-glycerate  (cytosol)
   Genes: (UTI89_C0752) or (UTI89_C4157)

4. phosphoglycerate kinase (PHOSGLYPHOS-RXN)
   3-phospho-D-glycerate + ATP <-> 3-phospho-D-glyceroyl phosphate + ADP  (cytosol)
   Genes: UTI89_C3309

5. glyceraldehyde-3-phosphate dehydrogenase A (GAPOXNPHOSPHN-RXN)
   D-glyceraldehyde 3-phosphate + phosphate + NAD+ <-> H+ + 3-phospho-D-glyceroyl phosphate + NADH  (cytosol)
   Genes: (UTI89_C1975) or (UTI89_C1638)

6. triosephosphate isomerase (TRIOSEPISOMERIZATION-RXN)
   D-glyceraldehyde 3-phosphate <-> glycerone phosphate  (cytosol)
   Genes: UTI89_C4503

Genes: UTI89_C3148, UTI89_C0752, UTI89_C4157, UTI89_C1975, UTI89_C1638, UTI89_C2058, UTI89_C1868, UTI89_C3309, UTI89_C4503